A KEGG organism pathway
Organism: Fusobacterium gonidiaformans (Prokaryotes > Bacteria > Fusobacteriota > Fusobacterium)
Projected from a reference pathway through KEGG orthologs, so not all of it need apply to this organism.

Reaction sequence 1
(1) D-Fructose 6-phosphate => D-Glucosamine 6-phosphate. L-Glutamine + D-Fructose 6-phosphate <=> L-Glutamate + D-Glucosamine 6-phosphate (R00768, EC 2.6.1.16). Catalysed by glutamine---fructose-6-phosphate transaminase (isomerizing): glmS (C4N16_04650).
(2) D-Glucosamine 6-phosphate => alpha-D-Glucosamine 1-phosphate. alpha-D-Glucosamine 1-phosphate <=> D-Glucosamine 6-phosphate (R02060, EC 5.4.2.10). Catalysed by phosphoglucosamine mutase: C4N16_00535.
(3) alpha-D-Glucosamine 1-phosphate => N-Acetyl-alpha-D-glucosamine 1-phosphate. Acetyl-CoA + alpha-D-Glucosamine 1-phosphate <=> CoA + N-Acetyl-alpha-D-glucosamine 1-phosphate (R05332, EC 2.3.1.157). Catalysed by bifunctional UDP-N-acetylglucosamine pyrophosphorylase / glucosamine-1-phosphate N-acetyltransferase: glmU (C4N16_03040).
(4) N-Acetyl-alpha-D-glucosamine 1-phosphate => UDP-N-acetyl-alpha-D-glucosamine. UTP + N-Acetyl-alpha-D-glucosamine 1-phosphate <=> Diphosphate + UDP-N-acetyl-alpha-D-glucosamine (R00416, EC 2.7.7.23). Catalysed by bifunctional UDP-N-acetylglucosamine pyrophosphorylase / glucosamine-1-phosphate N-acetyltransferase: glmU.
(5) UDP-N-acetyl-alpha-D-glucosamine => UDP-N-acetyl-3-(1-carboxyvinyl)-D-glucosamine. Phosphoenolpyruvate + UDP-N-acetyl-alpha-D-glucosamine <=> UDP-N-acetyl-3-(1-carboxyvinyl)-D-glucosamine + Orthophosphate (R00660, EC 2.5.1.7). Catalysed by UDP-N-acetylglucosamine 1-carboxyvinyltransferase: murA (C4N16_01195).
(6) UDP-N-acetyl-3-(1-carboxyvinyl)-D-glucosamine => UDP-N-acetylmuramate. UDP-N-acetylmuramate + NAD+ <=> UDP-N-acetyl-3-(1-carboxyvinyl)-D-glucosamine + NADH + H+ (R03191, EC 1.3.1.98). Catalysed by UDP-N-acetylmuramate dehydrogenase: C4N16_01145. Alternatively: UDP-N-acetylmuramate + NADP+ <=> UDP-N-acetyl-3-(1-carboxyvinyl)-D-glucosamine + NADPH + H+ (R03192, EC 1.3.1.98). Catalysed by UDP-N-acetylmuramate dehydrogenase: C4N16_01145.

Reaction sequence 2
(1) Sedoheptulose 7-phosphate <=> D-glycero-beta-D-manno-Heptose 7-phosphate (R05645, EC 5.3.1.28). Catalysed by D-sedoheptulose 7-phosphate isomerase: gmhA (C4N16_07470).
(2) D-glycero-beta-D-manno-Heptose 7-phosphate => D-glycero-beta-D-manno-Heptose 1,7-bisphosphate. ATP + D-glycero-beta-D-manno-Heptose 7-phosphate <=> ADP + D-glycero-beta-D-manno-Heptose 1,7-bisphosphate (R05646, EC 2.7.1.167). Catalysed by D-glycero-beta-D-manno-heptose-7-phosphate kinase: rfaE1 (C4N16_02645).
(3) D-glycero-beta-D-manno-Heptose 1,7-bisphosphate => D-glycero-beta-D-manno-Heptose 1-phosphate. D-glycero-beta-D-manno-Heptose 1,7-bisphosphate + H2O <=> D-glycero-beta-D-manno-Heptose 1-phosphate + Orthophosphate (R05647, EC 3.1.3.82). Catalysed by D-glycero-D-manno-heptose 1,7-bisphosphate phosphatase: C4N16_01175.
(4) D-glycero-beta-D-manno-Heptose 1-phosphate => ADP-D-glycero-beta-D-manno-heptose. ATP + D-glycero-beta-D-manno-Heptose 1-phosphate <=> Diphosphate + ADP-D-glycero-beta-D-manno-heptose (R05644, EC 2.7.7.70). Catalysed by D-glycero-beta-D-manno-heptose 1-phosphate adenylyltransferase: rfaE2 (C4N16_07840).
(5) ADP-D-glycero-beta-D-manno-heptose <=> ADP-L-glycero-beta-D-manno-heptose (R05176, EC 5.1.3.20). Catalysed by ADP-L-glycero-D-manno-heptose 6-epimerase: rfaD (C4N16_04690).

Reaction sequence 3
(1) D-Ribulose 5-phosphate => D-Arabinose 5-phosphate. D-Arabinose 5-phosphate <=> D-Ribulose 5-phosphate (R01530, EC 5.3.1.13). Catalysed by arabinose-5-phosphate isomerase: C4N16_08130.
(2) D-Arabinose 5-phosphate => 3-Deoxy-D-manno-octulosonate 8-phosphate. 3-Deoxy-D-manno-octulosonate 8-phosphate + Orthophosphate <=> Phosphoenolpyruvate + D-Arabinose 5-phosphate + H2O (R03254, EC 2.5.1.55). Catalysed by 2-dehydro-3-deoxyphosphooctonate aldolase (KDO 8-P synthase): C4N16_01665.
(3) 3-Deoxy-D-manno-octulosonate 8-phosphate => 3-Deoxy-D-manno-octulosonate. 3-Deoxy-D-manno-octulosonate 8-phosphate + H2O <=> 3-Deoxy-D-manno-octulosonate + Orthophosphate (R03350, EC 3.1.3.45). Catalysed by 3-deoxy-D-manno-octulosonate 8-phosphate phosphatase (KDO 8-P phosphatase): C4N16_02365.
(4) 3-Deoxy-D-manno-octulosonate => CMP-3-deoxy-D-manno-octulosonate. CTP + 3-Deoxy-D-manno-octulosonate <=> Diphosphate + CMP-3-deoxy-D-manno-octulosonate (R03351, EC 2.7.7.38). Catalysed by 3-deoxy-manno-octulosonate cytidylyltransferase (CMP-KDO synthetase): kdsB (C4N16_06970).

Reaction sequence 4
(1) D-Glucose 1-phosphate => dTDP-glucose. dTTP + D-Glucose 1-phosphate <=> Diphosphate + dTDP-glucose (R02328, EC 2.7.7.24). Catalysed by glucose-1-phosphate thymidylyltransferase: rfbA (C4N16_07635).
(2) dTDP-glucose => dTDP-4-oxo-6-deoxy-D-glucose. dTDP-glucose <=> dTDP-4-oxo-6-deoxy-D-glucose + H2O (R06513, EC 4.2.1.46). Catalysed by dTDP-glucose 4,6-dehydratase: C4N16_07625.
(3) dTDP-4-oxo-6-deoxy-D-glucose <=> dTDP-4-dehydro-beta-L-rhamnose (R06514, EC 5.1.3.13). Catalysed by dTDP-4-dehydrorhamnose 3,5-epimerase/reductase: C4N16_07630.
(4) dTDP-4-dehydro-beta-L-rhamnose => dTDP-L-rhamnose. dTDP-L-rhamnose + NADP+ <=> dTDP-4-dehydro-beta-L-rhamnose + NADPH + H+ (R02777, EC 1.1.1.133). Catalysed by dTDP-4-dehydrorhamnose 3,5-epimerase/reductase: C4N16_07630.

Reaction sequence 5
(1) alpha-D-Glucose => alpha-D-Glucose 6-phosphate. ATP + alpha-D-Glucose <=> ADP + alpha-D-Glucose 6-phosphate (R01786, EC 2.7.1.2). Catalysed by glucokinase: C4N16_03065.
(2) alpha-D-Glucose 6-phosphate => D-Glucose 1-phosphate. D-Glucose 1-phosphate <=> alpha-D-Glucose 6-phosphate (R00959, EC 5.4.2.2). Catalysed by phosphoglucomutase: C4N16_06780.
(3) D-Glucose 1-phosphate => UDP-glucose. UTP + D-Glucose 1-phosphate <=> Diphosphate + UDP-glucose (R00289, EC 2.7.7.9). Catalysed by UTP--glucose-1-phosphate uridylyltransferase: galU (C4N16_04300).

Reaction sequence 6
(1) alpha-D-Galactose => alpha-D-Galactose 1-phosphate. ATP + alpha-D-Galactose <=> ADP + alpha-D-Galactose 1-phosphate (R01092, EC 2.7.1.6). Catalysed by galactokinase: C4N16_06500.
(2) alpha-D-Galactose 1-phosphate => UDP-alpha-D-galactose. UDP-glucose + alpha-D-Galactose 1-phosphate <=> D-Glucose 1-phosphate + UDP-alpha-D-galactose (R00955, EC 2.7.7.12). Catalysed by UDPglucose--hexose-1-phosphate uridylyltransferase: C4N16_06495.

Reaction sequence 7 (genes listed for only part of it)
(1) Sedoheptulose 7-phosphate <=> D-glycero-alpha-D-manno-Heptose 7-phosphate (R09769, EC 5.3.1.28). Catalysed by D-sedoheptulose 7-phosphate isomerase: gmhA.
(2) D-glycero-alpha-D-manno-Heptose 7-phosphate => D-glycero-alpha-D-manno-Heptose 1,7-bisphosphate. Reaction R09770. No gene is listed for this step.
(3) D-glycero-alpha-D-manno-Heptose 1,7-bisphosphate => D-glycero-alpha-D-manno-Heptose 1-phosphate. D-glycero-alpha-D-manno-Heptose 1,7-bisphosphate + H2O <=> D-glycero-alpha-D-manno-Heptose 1-phosphate + Orthophosphate (R09771, EC 3.1.3.83). Catalysed by D-glycero-D-manno-heptose 1,7-bisphosphate phosphatase: C4N16_01175.
(4) D-glycero-alpha-D-manno-Heptose 1-phosphate => GDP-D-glycero-alpha-D-manno-heptose. Reaction R09772. No gene is listed for this step.

Further reactions
* UDP-glucose <=> UDP-alpha-D-galactose (R00291, EC 5.1.3.2). Catalysed by UDP-glucose 4-epimerase: galE (C4N16_06490).
* D-Glucose 1-phosphate => ADP-glucose. ATP + D-Glucose 1-phosphate <=> Diphosphate + ADP-glucose (R00948, EC 2.7.7.27). Catalysed by glucose-1-phosphate adenylyltransferase: C4N16_05460, glgD (C4N16_05465).
* alpha-D-Glucose 6-phosphate <=> D-Fructose 6-phosphate (R13199, EC 5.3.1.9). Catalysed by glucose-6-phosphate isomerase: C4N16_01535.

The pathway described above: Biosynthesis of nucleotide sugars - Fusobacterium gonidiaformans
KEGG pathway fgo01250
Class: Pathway map

Modules complete in this genome
* CMP-KDO biosynthesis, ribulose-5P => CMP-KDO (M00063)
* ADP-LDmanHep biosynthesis, sedoheptulose-7P => ADP-LDmanHep (M00064)
* UDP-Glc biosynthesis, Glc => UDP-Glc (M00549)
* UDP-Gal biosynthesis, Gal => UDP-Gal (M00554)
* dTDP-L-Rha biosynthesis, Glc-1P => dTDP-L-Rha (M00793)
* UDP-GlcNAc biosynthesis, prokaryotes, Fru-6P => UDP-GlcNAc (M00909)
* UDP-MurNAc biosynthesis, Fru-6P => UDP-MurNAc (M00995)
